Lactobacillus delbrueckii subsp. bulgaricus strain DSM 20080 (Tjmoutinho/Lactobacillus): Nicotinate and nicotinamide metabolism
Organism: Lactobacillus delbrueckii subsp. bulgaricus
10 reactions and 8 genes.
The model file names no subsystems; reactions are grouped by the subsystem or pathway that their identifiers have in BiGG, VMH, KEGG or MetaCyc, so a group may be only a fragment of its pathway.

1. Nicotinamide amidohydrolase, EC 3.5.1.19, 3.5.1.4
   H2O + Nicotinamide => NH3 + Niacin  (cytosol)
   Genes: 1585_._24_._peg_._293

2. Nicotinate D-ribonucleotide:diphosphate phosphoribosyltransferase, EC 2.4.2.11
   PPi + Nicotinate ribonucleotide <=> PRPP + Niacin  (cytosol)
   Genes: 1585_._24_._peg_._291

3. Nicotinate-nucleotide:pyrophosphate phosphoribosyltransferase (carboxylating), EC 2.4.2.19
   H+ + PRPP + Quinolinate => CO2 + PPi + Nicotinate ribonucleotide  (cytosol)
   Genes: 1585_._24_._peg_._272

4. Nicotinate D-ribonucleotide phosphohydrolase, EC 3.1.3.5
   H2O + Nicotinate ribonucleotide => Phosphate + Nicotinate D-ribonucleoside  (cytosol)
   Genes: 1585_._24_._peg_._1304

5. ATP:nicotinamide-nucleotide adenylyltransferase, EC 2.7.7.1, 2.7.7.18
   ATP + Nicotinate ribonucleotide <=> PPi + Deamido-NAD  (cytosol)
   Genes: 1585_._24_._peg_._1430 or 1585_._24_._peg_._1430

6. deamido-NAD+:ammonia ligase (AMP-forming), EC 6.3.1.5, 6.3.5.1
   ATP + NH3 + Deamido-NAD => NAD + PPi + AMP + 2 H+  (cytosol)
   Genes: 1585_._24_._peg_._424

7. ATP:NAD+ 2'-phosphotransferase, EC 2.7.1.23
   ATP + NAD <=> NADP + ADP + H+  (cytosol)
   Genes: 1585_._24_._peg_._549

8. Nicotinamide ribonucleotide phosphohydrolase, EC 3.1.3.5
   H2O + Nicotinamide ribonucleotide => Phosphate + N-Ribosylnicotinamide  (cytosol)
   Genes: 1585_._24_._peg_._1304

9. ATP:N-ribosylnicotinamide 5'-phosphotransferase, EC 2.7.1.22
   ATP + N-Ribosylnicotinamide <=> ADP + H+ + Nicotinamide ribonucleotide  (cytosol)
   Genes: 1585_._24_._peg_._1248

10. ATP:nicotinamide-nucleotide adenylyltransferase, EC 2.7.7.1, 2.7.7.18
   ATP + Nicotinamide ribonucleotide <=> NAD + PPi  (cytosol)
   Genes: 1585_._24_._peg_._1430